One subsystem of Tepidimicrobiaceae_MAG_05_testmultiplegenomes (TheMEMOLab/SalmonMicrobialGenomeAtlas_SMGA), a genome-scale metabolic model of an organism or community that the file does not name: 13 reactions and 12 genes.
The model file names no subsystems; reactions are grouped by the subsystem or pathway that their identifiers have in BiGG, VMH, KEGG or MetaCyc, so a group may be only a fragment of its pathway.

reaction | equation | compartment | EC | gene rule | PMID
NAD plus phosphohydrolase | H2O + Nicotinamide adenine dinucleotide → 2 H+ + AMP + NMN | cytosol | 3.6.1.22, 3.6.1.9 | Tepidimicrobiaceae_MAG_05__testmultiplegenomes.RAST.CDS.1766 | -
ATP nicotinamide nucleotide adenylyltransferase | ATP + NMN → Diphosphate + Nicotinamide adenine dinucleotide | cytosol | 2.7.7.1, 2.7.7.18 | Tepidimicrobiaceae_MAG_05__testmultiplegenomes.RAST.CDS.1652 | -
Nicotinamide D ribonucleotide amidohydrolase | H2O + NMN ⇌ Ammonium + Nicotinate D-ribonucleotide | cytosol | 3.5.1.42 | Tepidimicrobiaceae_MAG_05__testmultiplegenomes.RAST.CDS.252 | -
Nicotinate D ribonucleotide diphosphate phosphoribosyltransferase | Diphosphate + Nicotinate D-ribonucleotide ⇌ 5-Phospho-alpha-D-ribose 1-diphosphate + Nicotinate | cytosol | 2.4.2.11 | Tepidimicrobiaceae_MAG_05__testmultiplegenomes.RAST.CDS.600 | -
Nicotinate D ribonucleoside orthophosphate ribosyltransferase | Phosphate + Nicotinate D-ribonucleoside ⇌ H+ + Nicotinate + Alpha-D-Ribose 1-phosphate | cytosol | 2.4.2.1 | Tepidimicrobiaceae_MAG_05__testmultiplegenomes.RAST.CDS.705 or Tepidimicrobiaceae_MAG_05__testmultiplegenomes.RAST.CDS.1161 | -
nicotinic acid mononucleotide pyrophosphorylase | ATP + H2O + 5-Phospho-alpha-D-ribose 1-diphosphate + Nicotinate → H+ + ADP + Phosphate + Diphosphate + Nicotinate D-ribonucleotide | cytosol | 2.4.2.11, 6.3.4.21 | Tepidimicrobiaceae_MAG_05__testmultiplegenomes.RAST.CDS.600 | -
ATP nicotinamide nucleotide adenylyltransferase | ATP + Nicotinate D-ribonucleotide ⇌ Diphosphate + Deamino-NAD+ | cytosol | 2.7.7.1, 2.7.7.18 | Tepidimicrobiaceae_MAG_05__testmultiplegenomes.RAST.CDS.1652 | -
deamido NAD plus ammonia ligase AMP forming | ATP + Ammonium + Deamino-NAD+ → 2 H+ + Diphosphate + AMP + Nicotinamide adenine dinucleotide | cytosol | 6.3.1.5, 6.3.5.1 | Tepidimicrobiaceae_MAG_05__testmultiplegenomes.RAST.CDS.366 | -
Nicotinate D ribonucleotide phosphohydrolase | H2O + Nicotinate D-ribonucleotide → Phosphate + Nicotinate D-ribonucleoside | cytosol | 3.1.3.5 | Tepidimicrobiaceae_MAG_05__testmultiplegenomes.RAST.CDS.1966 | -
N Ribosylnicotinamide orthophosphate ribosyltransferase | Phosphate + N Ribosylnicotinamide ⇌ H+ + Nicotinamide + Alpha-D-Ribose 1-phosphate | cytosol | 2.4.2.1 | Tepidimicrobiaceae_MAG_05__testmultiplegenomes.RAST.CDS.1161 or Tepidimicrobiaceae_MAG_05__testmultiplegenomes.RAST.CDS.705 | -
Nicotinamide amidohydrolase | H2O + Nicotinamide → Ammonium + Nicotinate | cytosol | 3.5.1.19, 3.5.1.4 | Tepidimicrobiaceae_MAG_05__testmultiplegenomes.RAST.CDS.1012 or Tepidimicrobiaceae_MAG_05__testmultiplegenomes.RAST.CDS.1011 or Tepidimicrobiaceae_MAG_05__testmultiplegenomes.RAST.CDS.1683 | -
Nicotinamide ribonucleotide phosphohydrolase | H2O + NMN → Phosphate + N Ribosylnicotinamide | cytosol | 3.1.3.5 | Tepidimicrobiaceae_MAG_05__testmultiplegenomes.RAST.CDS.1966 | -
ATP NAD plus 2 phosphotransferase | ATP + Nicotinamide adenine dinucleotide ⇌ H+ + ADP + Nicotinamide adenine dinucleotide phosphate | cytosol | 2.7.1.23 | Tepidimicrobiaceae_MAG_05__testmultiplegenomes.RAST.CDS.121 | -

Subsystem: Nicotinate and nicotinamide metabolism